C_beijerinckii_791 (DriesClose/Validation-PaRMMoSaHN): N-acetylglucosamine degradation I
Organism: an organism or community that the file does not name
4 reactions and 2 genes.

1. N-Acetyl-D-glucosamine-6-phosphate amidohydrolase, EC 3.5.1.25, 3.5.1.80
   H2O + N-Acetyl-D-glucosamine 6-phosphate -> Acetate + D-Glucosamine phosphate  (cytosol)
   Genes: HFBJIN_23200
   KEGG R02059; MetaNetX MNXR95528

2. N-Acetyl-D-galactosamine 6-phosphate amidohydrolase, EC 3.5.1.25, 3.5.1.80
   H2O + N-Acetyl-D-galactosamine 6-phosphate <-> Acetate + D-Galactosamine 6-phosphate  (cytosol)
   Genes: HFBJIN_23200
   KEGG R05168; MetaNetX MNXR109369

3. D-glucosamine-6-phosphate aminohydrolase (ketol isomerizing), EC 3.5.99.6, 5.3.1.10
   H2O + D-Glucosamine phosphate -> NH3 + D-fructose-6-phosphate  (cytosol)
   Genes: HFBJIN_23190
   KEGG R00765; MetaNetX MNXR99905

4. D-glucosamine-6-phosphate aminohydrolase (ketol isomerizing), EC 3.5.99.6, 5.3.1.10
   H2O + D-Glucosamine phosphate -> NH3 + 6-O-phosphonato-beta-D-fructofuranose  (cytosol)
   Genes: HFBJIN_23190